NAD Metabolism in an organism or community that the file does not name
Subsystem of P_capillosus (behzadk/ParaGEM), a genome-scale metabolic model of an organism or community that the file does not name. It holds 5 reactions and 3 genes.
The model file names no subsystems; reactions are grouped by the subsystem or pathway that their identifiers have in BiGG, VMH, KEGG or MetaCyc, so a group may be only a fragment of its pathway.

reaction | equation | compartment | EC | gene rule | PMID
NADS2: Nicotinate-mononucleotide adenylyltransferase | ATP + Deamino-NAD+ + L-Glutamine + H2O -> AMP + L-Glutamate + H+ + NAD+ + Diphosphate | cytosol | 6.3.5.1 | EDN02091_1 | -
NMNHYD: Nicotinamide ribonucleotide phosphohydrolase | H2O + NMN -> Phosphate + N Ribosylnicotinamide C11H15N2O5 | cytosol | 3.1.3.5 | EDN00360_1 | -
PNP: Purine nucleoside phosphorylase | Phosphate + N Ribosylnicotinamide C11H15N2O5 <-> H+ + Nicotinamide + Alpha-D-Ribose 1-phosphate | cytosol | 2.4.2.1 | EDM99343_1 | -
NICRNS: Nicotinate D-ribonucleotide synthase (ATP) | ATP + Nicotinate D-ribonucleoside -> ADP + H+ + Nicotinate D-ribonucleotide | cytosol | 2.7.1.173 | EDN00360_1 | -
NT5C: 5'-nucleotidase | H2O + Nicotinate D-ribonucleotide -> Phosphate + Nicotinate D-ribonucleoside | cytosol | 3.1.3.5 | EDN00360_1 | -